R. opacus PD630 (LBLQMM/RhodococcusGSM): Polyprenyl Metabolism
Organism: an organism or community that the file does not name
4 reactions and 1 gene.
The model file names no subsystems; reactions are grouped by the subsystem or pathway that their identifiers have in BiGG, VMH, KEGG or MetaCyc, so a group may be only a fragment of its pathway.

1. DCPDPS
   Farnesyl diphosphate + 7 Isopentenyl diphosphate → 7 Diphosphate + (E,E,E,E,E,E,E,Z,Z) Decaprenyl diphosphate  (cytosol)

2. UDPDPS2
   Isopentenyl diphosphate + (E,E,E,E,E,E,E,Z,Z) Decaprenyl diphosphate → Diphosphate + Undecaprenyl diphosphate  (cytosol)
   Genes: WP_005247891.1

3. Decaprenyl synthase, EC 2.5.1.91
   Farnesyl diphosphate + 7 Isopentenyl diphosphate → 7 Diphosphate + All trans Decaprenyl diphosphate  (cytosol)

4. Undecaprenyl-diphosphate synthase
   Isopentenyl diphosphate + All trans Decaprenyl diphosphate → Diphosphate + Undecaprenyl diphosphate  (cytosol)
   Genes: WP_005247891.1